# Biotin metabolism - Neorhizobium sp. NCHU2750
KEGG pathway nen00780
Organism: Neorhizobium sp. NCHU2750 (Prokaryotes > Bacteria > Alphaproteobacteria > Neorhizobium)
Derived from the reference map by orthology, which does not show that the pathway is active here.
Class: Metabolism > Metabolism of cofactors and vitamins

[Pimeloyl-ACP biosynthesis, BioC-BioH pathway, malonyl-ACP => pimeloyl-ACP (module M00572, partly present)]
1) Malonyl-[acyl-carrier protein] => Malonyl-[acp] methyl ester. Reaction R09543. No gene is listed for this step.
2) Malonyl-[acp] methyl ester => 3-Ketoglutaryl-[acp] methyl ester. Malonyl-[acp] methyl ester + Malonyl-[acyl-carrier protein] <=> 3-Ketoglutaryl-[acp] methyl ester + CO2 + Acyl-carrier protein (R10115, EC 2.3.1.179, 2.3.1.41). Catalysed by 3-oxoacyl-[acyl-carrier-protein] synthase I: fabB (NCHU2750_38350); 3-oxoacyl-[acyl-carrier-protein] synthase II: fabF (NCHU2750_10120), fabF (NCHU2750_15990), fabF (NCHU2750_16000).
3) 3-Ketoglutaryl-[acp] methyl ester => 3-Hydroxyglutaryl-[acp] methyl ester. 3-Ketoglutaryl-[acp] methyl ester + NADPH + H+ <=> 3-Hydroxyglutaryl-[acp] methyl ester + NADP+ (R10116, EC 1.1.1.100). Catalysed by 3-oxoacyl-[acyl-carrier protein] reductase: fabG (NCHU2750_44680), fabG (NCHU2750_08740), fabG (NCHU2750_50040), fabG (NCHU2750_10100), fabG (NCHU2750_42730), fabG (NCHU2750_41970), fabG (NCHU2750_29020), fabG (NCHU2750_43430), fabG (NCHU2750_45500), NCHU2750_04290, NCHU2750_58030.
4) 3-Hydroxyglutaryl-[acp] methyl ester => Enoylglutaryl-[acp] methyl ester. 3-Hydroxyglutaryl-[acp] methyl ester <=> Enoylglutaryl-[acp] methyl ester + H2O (R10117, EC 4.2.1.59). Catalysed by 3-hydroxyacyl-[acyl-carrier-protein] dehydratase: fabZ (NCHU2750_20080), fabZ (NCHU2750_15980).
5) Enoylglutaryl-[acp] methyl ester => Glutaryl-[acp] methyl ester. Enoylglutaryl-[acp] methyl ester + NADPH + H+ <=> Glutaryl-[acp] methyl ester + NADP+ (R10118, EC 1.3.1.10). Catalysed by enoyl-[acyl-carrier protein] reductase I: fabI (NCHU2750_38340), fabI (NCHU2750_04990).
6) Glutaryl-[acp] methyl ester => 3-Ketopimeloyl-[acp] methyl ester. Glutaryl-[acp] methyl ester + Malonyl-[acyl-carrier protein] <=> 3-Ketopimeloyl-[acp] methyl ester + CO2 + Acyl-carrier protein (R10119, EC 2.3.1.179, 2.3.1.41). Catalysed by 3-oxoacyl-[acyl-carrier-protein] synthase I: fabB; 3-oxoacyl-[acyl-carrier-protein] synthase II: fabF.
7) 3-Ketopimeloyl-[acp] methyl ester => 3-Hydroxypimeloyl-[acp] methyl ester. 3-Ketopimeloyl-[acp] methyl ester + NADPH + H+ <=> 3-Hydroxypimeloyl-[acp] methyl ester + NADP+ (R10120, EC 1.1.1.100). Catalysed by 3-oxoacyl-[acyl-carrier protein] reductase: fabG, NCHU2750_04290, NCHU2750_58030.
8) 3-Hydroxypimeloyl-[acp] methyl ester => Enoylpimeloyl-[acp] methyl ester. 3-Hydroxypimeloyl-[acp] methyl ester <=> Enoylpimeloyl-[acp] methyl ester + H2O (R10121, EC 4.2.1.59). Catalysed by 3-hydroxyacyl-[acyl-carrier-protein] dehydratase: fabZ.
9) Enoylpimeloyl-[acp] methyl ester => Pimeloyl-[acyl-carrier protein] methyl ester. Enoylpimeloyl-[acp] methyl ester + NADPH + H+ <=> Pimeloyl-[acyl-carrier protein] methyl ester + NADP+ (R10122, EC 1.3.1.10). Catalysed by enoyl-[acyl-carrier protein] reductase I: fabI.
10) Pimeloyl-[acyl-carrier protein] methyl ester => Pimeloyl-[acyl-carrier protein]. Reaction R09725. No gene is listed for this step.

[Further reactions]
- Pimeloyl-[acyl-carrier protein] => 8-Amino-7-oxononanoate. Pimeloyl-[acyl-carrier protein] + L-Alanine <=> 8-Amino-7-oxononanoate + Acyl-carrier protein + CO2 (R10124, EC 2.3.1.47). Catalysed by 8-amino-7-oxononanoate synthase: NCHU2750_11550.
- Pimeloyl-CoA => 8-Amino-7-oxononanoate. Pimeloyl-CoA + L-Alanine <=> 8-Amino-7-oxononanoate + CoA + CO2 (R03210, EC 2.3.1.47). Catalysed by 8-amino-7-oxononanoate synthase: NCHU2750_11550.
- Biotin => Biotinyl-5'-AMP. ATP + Biotin <=> Diphosphate + Biotinyl-5'-AMP (R01074, EC 6.3.4.15). Catalysed by BirA family transcriptional regulator, biotin operon repressor / biotin---[acetyl-CoA-carboxylase] ligase: birA (NCHU2750_12870).
- Biotinyl-5'-AMP => Holo-[carboxylase]. Biotinyl-5'-AMP + Apo-[carboxylase] <=> AMP + Holo-[carboxylase] (R05145, EC 6.3.4.15). Catalysed by BirA family transcriptional regulator, biotin operon repressor / biotin---[acetyl-CoA-carboxylase] ligase: birA.
- Biotin sulfoxide => Biotin. Biotin sulfoxide + NADPH + H+ <=> Biotin + NADP+ + H2O (R10127, EC 1.-.-.-). Catalysed by biotin/methionine sulfoxide reductase: bisC (NCHU2750_49710), bisC (NCHU2750_12200).
